Fructose and mannose metabolism in Zoogloea sp. LCSB751
Subsystem of 1965277.0 (lanl/friendlyNets), a genome-scale metabolic model of Zoogloea sp. LCSB751. It holds 7 reactions and 6 genes.
The model file names no subsystems; reactions are grouped by the subsystem or pathway that their identifiers have in BiGG, VMH, KEGG or MetaCyc, so a group may be only a fragment of its pathway.

reaction | equation | compartment | EC | gene rule | PMID
rxn01870_c0: D-Fructose 1-phosphate D-glyceraldehyde-3-phosphate-lyase | D-fructose-1-phosphate <=> D-Glyceraldehyde + Glycerone-phosphate | cytosol | 4.1.2.13 | WP_079437367.1 | -
rxn03962_c0: GDP-L-fucose:NADP+ 4-oxidoreductase (3,5-epimerizing) | GDP-L-fucose + NADP <=> NADPH + H+ + GDP-4-dehydro-D-rhamnose | cytosol | 1.1.1.271 | WP_079433186.1 | -
rxn01329_c0: D-Mannose 6-phosphate 1,6-phosphomutase | D-mannose-6-phosphate <=> D-Mannose1-phosphate | cytosol | 5.4.2.8 | WP_079437061.1 | -
rxn00641_c0: GTP:alpha-D-mannose-1-phosphate guanylyltransferase | D-Mannose1-phosphate + GTP => PPi + GDP-mannose | cytosol | 2.7.7.13 | WP_079436666.1 | -
rxn00642_c0: GDP-mannose 4,6-hydro-lyase (GDP-4-dehydro-6-deoxy-D-mannose-forming) | GDP-mannose => GDP-4-dehydro-D-rhamnose + H2O | cytosol | 4.2.1.47 | WP_079433187.1 | -
rxn00638_c0: GDP-D-mannose:NAD+ 6-oxidoreductase | H2O + 2 NAD + GDP-mannose <=> GDP-D-mannuronate + 2 NADH + 3 H+ | cytosol | 1.1.1.132 | WP_079433460.1 | -
rxn00640_c0: GDP:D-mannose-1-phosphate guanylyltransferase | GDP + D-Mannose1-phosphate => Phosphate + GDP-mannose | cytosol | 2.7.7.22 | WP_079436666.1 | -